Riboflavin metabolism in an organism or community that the file does not name
Subsystem of 2014_5_15_model (marichards/methanococcus), a genome-scale metabolic model of an organism or community that the file does not name. It holds 9 reactions and 4 genes.
The model file names no subsystems; reactions are grouped by the subsystem or pathway that their identifiers have in BiGG, VMH, KEGG or MetaCyc, so a group may be only a fragment of its pathway.

reaction | equation | compartment | EC | gene rule | PMID
rxn02474_c0: 5-amino-6-(5-phosphoribitylamino)uracil:NADP+ 1'-oxidoreductase | NADP + 5-Amino-6-5-phosphoribitylaminouracil <=> H + NADPH + 5-Amino-6-5-phosphoribosylaminouracil | cytosol | 1.1.1.193 | mmp1348 | -
rxn05040_c0: 3,4-Dihydroxy-2-butanone 4-phosphate synthase | D-Ribulose5-phosphate => H + Formate + 3-4-dihydroxy-2-butanone4-phosphate | cytosol | 4.1.99.12 | mmp0183 | -
rxn03080_c0: 6,7-Dimethyl-8-(1-D-ribityl)lumazine:6,7-dimethyl-8-(1-D-ribityl) | 4-1-D-Ribitylamino-5-aminouracil + 3-4-dihydroxy-2-butanone4-phosphate <=> H + 2 H2O + Phosphate + 6-7-Dimethyl-8-1-D-ribityllumazine | cytosol | 2.5.1.78 | mmp0050 | -
rxn00048_c0: 6,7-Dimethyl-8-(1-D-ribityl)lumazine:6,7-dimethyl-8-(1-D-ribityl) | 2 6-7-Dimethyl-8-1-D-ribityllumazine => 4-1-D-Ribitylamino-5-aminouracil + Riboflavin | cytosol | 2.5.1.9 | mmp0180 | -
rxn00392_c0: ATP:riboflavin 5'-phosphotransferase | Riboflavin + ATP => ADP + FMN | cytosol | 2.7.1.26 | - | -
rxn00122_c0: ATP:FMN adenylyltransferase | ATP + FMN => PPi + FAD | cytosol | 2.7.7.2 | - | -
rxn00300_c0: GTP 7,8-8,9-dihydrolase (pyrophosphate-forming) | 3 H2O + GTP => H + Formate + PPi + 2_5-Diamino-6-5'-phosphoribosylamino-4-pyrimidineone | cytosol | 3.5.4.25 | mmp0183 | -
rxn02475_c0: 2,5-Diamino-6-hydroxy-4-(5-phosphoribosylamino)-pyrimidine | H + H2O + 2_5-Diamino-6-5'-phosphoribosylamino-4-pyrimidineone => NH3 + 5-Amino-6-5-phosphoribosylaminouracil | cytosol | 3.5.4.26 | mmp1348 | -
rxn05039_c0: pyrimidine phosphatase | H2O + 5-Amino-6-5-phosphoribitylaminouracil => H + Phosphate + 4-1-D-Ribitylamino-5-aminouracil | cytosol | 3.1.3.-, 3.1.3.104 | - | -

Genes: mmp0180, mmp1348, mmp0050, mmp0183